One subsystem of Bifidobacterium_34 (cgj-tang/MAMBO_MCMC_run), a genome-scale metabolic model of an organism or community that the file does not name: 18 reactions and 23 genes.
The model file names no subsystems; reactions are grouped by the subsystem or pathway that their identifiers have in BiGG, VMH, KEGG or MetaCyc, so a group may be only a fragment of its pathway.

1. L-Homoserine:NADP+ oxidoreductase, EC 1.1.1.3
   NADP + L-Homoserine ⇌ NADPH + H+ + L-Aspartate4-semialdehyde  (cytosol_0)
   Genes: kb|g.1296.peg.131

2. L-Homoserine:NAD+ oxidoreductase, EC 1.1.1.3
   NAD + L-Homoserine ⇌ NADH + H+ + L-Aspartate4-semialdehyde  (cytosol_0)
   Genes: kb|g.1296.peg.131

3. L-Cystathionine Lysteine-lyase (deaminating), EC 4.4.1.1
   H2O + Cystathionine → NH3 + L-Cysteine + 2-Oxobutyrate  (cytosol_0)
   Genes: (kb|g.1296.peg.1867) or (kb|g.1296.peg.1057) or (kb|g.1296.peg.1367)

4. 3-Phosphoserine:2-oxoglutarate aminotransferase, EC 2.6.1.52
   2-Oxoglutarate + phosphoserine ⇌ L-Glutamate + 3-Phosphonooxypyruvate  (cytosol_0)
   Genes: kb|g.1296.peg.1314

5. 3-Phospho-D-glycerate:NAD+ 2-oxidoreductase, EC 1.1.1.95
   NAD + 3-Phosphoglycerate ⇌ NADH + H+ + 3-Phosphonooxypyruvate  (cytosol_0)
   Genes: (kb|g.1296.peg.485) or (kb|g.1296.peg.1928) or (kb|g.1296.peg.333)

6. ATP:L-homoserine O-phosphotransferase, EC 2.7.1.39
   ATP + L-Homoserine ⇌ ADP + O-Phospho-L-homoserine  (cytosol_0)
   Genes: (kb|g.1296.peg.1576) or (kb|g.1296.peg.685)

7. O-Phospho-L-homoserine phospho-lyase (adding water), EC 4.2.3.1, 4.2.99.2
   H2O + O-Phospho-L-homoserine → Phosphate + H+ + L-Threonine  (cytosol_0)
   Genes: kb|g.1296.peg.650

8. L-Threonine acetaldehyde-lyase, EC 4.1.2.5
   L-Threonine ⇌ Glycine + Acetaldehyde  (cytosol_0)
   Genes: kb|g.1296.peg.1366

9. 5,10-Methylenetetrahydrofolate:glycine hydroxymethyltransferase, EC 2.1.2.1
   H2O + Glycine + 5-10-Methylenetetrahydrofolate ⇌ L-Serine + Tetrahydrofolate  (cytosol_0)
   Genes: kb|g.1296.peg.202

10. L-Serine hydro-lyase (adding indoleglycerol-phosphate), EC 4.2.1.20
   L-Serine + Indoleglycerol phosphate → H2O + L-Tryptophan + Glyceraldehyde3-phosphate  (cytosol_0)
   Genes: (kb|g.1296.peg.776) and (kb|g.1296.peg.897)

11. L-serine ammonia-lyase, EC 4.2.1.13, 4.3.1.17, 4.3.1.19
   L-Serine → NH3 + Pyruvate  (cytosol_0)
   Genes: (kb|g.1296.peg.1152) and (kb|g.1296.peg.1152)

12. S-aminomethyldihydrolipoylprotein:(6S)-tetrahydrofolate, EC 2.1.2.10
   Tetrahydrofolate + S-Aminomethyldihydrolipoylprotein → NH3 + 5-10-Methylenetetrahydrofolate + Dihydrolipolprotein  (cytosol_0)
   Genes: (kb|g.1296.peg.657) and unknown gene

13. dihydrolipoylprotein:NAD+ oxidoreductase, EC 1.8.1.4
   NAD + Dihydrolipolprotein ⇌ NADH + H+ + Lipoylprotein  (cytosol_0)
   Genes: ((kb|g.1296.peg.657) and unknown genes or ((kb|g.1296.peg.657) and unknown gene)

14. L-threonine ammonia-lyase, EC 4.3.1.19
   L-Threonine → NH3 + 2-Oxobutyrate  (cytosol_0)
   Genes: kb|g.1296.peg.1935

15. ATP:L-aspartate 4-phosphotransferase, EC 2.7.2.4
   ATP + L-Aspartate + H+ ⇌ ADP + 4-Phospho-L-aspartate  (cytosol_0)
   Genes: (kb|g.1296.peg.1211) or (kb|g.1296.peg.1070)

16. L-Aspartate-4-semialdehyde:NADP+ oxidoreductase (phosphorylating), EC 1.2.1.11
   NADPH + 4-Phospho-L-aspartate → NADP + Phosphate + L-Aspartate4-semialdehyde  (cytosol_0)
   Genes: kb|g.1296.peg.1762

17. ATP:(R)-glycerate 3-phosphotransferase, EC 2.7.1.31
   ATP + Glycerate ⇌ ADP + 3-Phosphoglycerate  (cytosol_0)
   Genes: kb|g.1296.peg.859

18. L-O-Phosphoserine phosphohydrolase, EC 3.1.3.3
   H2O + phosphoserine → Phosphate + L-Serine + H+  (cytosol_0)
   Genes: kb|g.1296.peg.1214

Genes: kb|g.1296.peg.1366, kb|g.1296.peg.131, kb|g.1296.peg.485, kb|g.1296.peg.1928, kb|g.1296.peg.333, kb|g.1296.peg.1935, kb|g.1296.peg.650, kb|g.1296.peg.776, kb|g.1296.peg.897, kb|g.1296.peg.1867, kb|g.1296.peg.1057, kb|g.1296.peg.1367, kb|g.1296.peg.1314, kb|g.1296.peg.1576, kb|g.1296.peg.685, kb|g.1296.peg.202, kb|g.1296.peg.1152, kb|g.1296.peg.1211, kb|g.1296.peg.1070, kb|g.1296.peg.657, kb|g.1296.peg.859, kb|g.1296.peg.1762, kb|g.1296.peg.1214

Subsystem: Glycine, serine and threonine metabolism